2-acylglycerol O-acyltransferase 2 (gene MOGAT2, UniProt Q3SYC2, HMDBP03089, locus 11q13.5); also called Acyl-CoA:monoacylglycerol acyltransferase 2, Diacylglycerol O-acyltransferase candidate 5, Diacylglycerol acyltransferase 2-like protein 5, MGAT2, Monoacylglycerol O-acyltransferase 2, hDC5, hMGAT2 (part 27 of 49)

Organism: Homo sapiens

Associated metabolites:
TG(22:2(13Z,16Z)/20:5(5Z,8Z,11Z,14Z,17Z)/22:5(4Z,7Z,10Z,13Z,16Z)); TG(22:2(13Z,16Z)/20:5(5Z,8Z,11Z,14Z,17Z)/18:3(9Z,12Z,15Z)); TG(22:2(13Z,16Z)/20:5(5Z,8Z,11Z,14Z,17Z)/18:4(6Z,9Z,12Z,15Z)); TG(22:2(13Z,16Z)/20:5(5Z,8Z,11Z,14Z,17Z)/20:4(8Z,11Z,14Z,17Z)); TG(22:2(13Z,16Z)/20:5(5Z,8Z,11Z,14Z,17Z)/20:5(5Z,8Z,11Z,14Z,17Z)); TG(22:2(13Z,16Z)/20:5(5Z,8Z,11Z,14Z,17Z)/22:5(7Z,10Z,13Z,16Z,19Z)); TG(22:2(13Z,16Z)/20:5(5Z,8Z,11Z,14Z,17Z)/22:6(4Z,7Z,10Z,13Z,16Z,19Z)); TG(22:2(13Z,16Z)/20:5(5Z,8Z,11Z,14Z,17Z)/O-18:0); TG(22:2(13Z,16Z)/22:5(7Z,10Z,13Z,16Z,19Z)/22:2(13Z,16Z)); TG(22:2(13Z,16Z)/22:5(7Z,10Z,13Z,16Z,19Z)/22:4(7Z,10Z,13Z,16Z)); TG(22:2(13Z,16Z)/22:5(7Z,10Z,13Z,16Z,19Z)/22:5(4Z,7Z,10Z,13Z,16Z)); TG(22:2(13Z,16Z)/22:5(7Z,10Z,13Z,16Z,19Z)/18:3(9Z,12Z,15Z)); TG(22:2(13Z,16Z)/22:5(7Z,10Z,13Z,16Z,19Z)/18:4(6Z,9Z,12Z,15Z)); TG(22:2(13Z,16Z)/22:5(7Z,10Z,13Z,16Z,19Z)/20:4(8Z,11Z,14Z,17Z)); TG(22:2(13Z,16Z)/22:5(7Z,10Z,13Z,16Z,19Z)/20:5(5Z,8Z,11Z,14Z,17Z)); TG(22:2(13Z,16Z)/22:5(7Z,10Z,13Z,16Z,19Z)/22:5(7Z,10Z,13Z,16Z,19Z)); TG(22:2(13Z,16Z)/22:5(7Z,10Z,13Z,16Z,19Z)/22:6(4Z,7Z,10Z,13Z,16Z,19Z)); TG(22:2(13Z,16Z)/22:5(7Z,10Z,13Z,16Z,19Z)/O-18:0); TG(22:2(13Z,16Z)/22:6(4Z,7Z,10Z,13Z,16Z,19Z)/22:2(13Z,16Z)); TG(22:2(13Z,16Z)/22:6(4Z,7Z,10Z,13Z,16Z,19Z)/22:4(7Z,10Z,13Z,16Z)); TG(22:2(13Z,16Z)/22:6(4Z,7Z,10Z,13Z,16Z,19Z)/22:5(4Z,7Z,10Z,13Z,16Z)); TG(22:2(13Z,16Z)/22:6(4Z,7Z,10Z,13Z,16Z,19Z)/18:3(9Z,12Z,15Z)); TG(22:2(13Z,16Z)/22:6(4Z,7Z,10Z,13Z,16Z,19Z)/18:4(6Z,9Z,12Z,15Z)); TG(22:2(13Z,16Z)/22:6(4Z,7Z,10Z,13Z,16Z,19Z)/20:4(8Z,11Z,14Z,17Z)); TG(22:2(13Z,16Z)/22:6(4Z,7Z,10Z,13Z,16Z,19Z)/20:5(5Z,8Z,11Z,14Z,17Z)); TG(22:2(13Z,16Z)/22:6(4Z,7Z,10Z,13Z,16Z,19Z)/22:5(7Z,10Z,13Z,16Z,19Z)); TG(22:2(13Z,16Z)/22:6(4Z,7Z,10Z,13Z,16Z,19Z)/22:6(4Z,7Z,10Z,13Z,16Z,19Z)); TG(22:2(13Z,16Z)/22:6(4Z,7Z,10Z,13Z,16Z,19Z)/O-18:0); TG(22:2(13Z,16Z)/O-18:0/22:2(13Z,16Z)); TG(22:2(13Z,16Z)/O-18:0/22:4(7Z,10Z,13Z,16Z)); TG(22:2(13Z,16Z)/O-18:0/22:5(4Z,7Z,10Z,13Z,16Z)); TG(22:2(13Z,16Z)/O-18:0/18:3(9Z,12Z,15Z)); TG(22:2(13Z,16Z)/O-18:0/18:4(6Z,9Z,12Z,15Z)); TG(22:2(13Z,16Z)/O-18:0/20:4(8Z,11Z,14Z,17Z)); TG(22:2(13Z,16Z)/O-18:0/20:5(5Z,8Z,11Z,14Z,17Z)); TG(22:2(13Z,16Z)/O-18:0/22:5(7Z,10Z,13Z,16Z,19Z)); TG(22:2(13Z,16Z)/O-18:0/22:6(4Z,7Z,10Z,13Z,16Z,19Z)); TG(22:4(7Z,10Z,13Z,16Z)/14:0/22:4(7Z,10Z,13Z,16Z)); TG(22:4(7Z,10Z,13Z,16Z)/14:0/22:5(4Z,7Z,10Z,13Z,16Z)); TG(22:4(7Z,10Z,13Z,16Z)/14:0/18:3(9Z,12Z,15Z)); TG(22:4(7Z,10Z,13Z,16Z)/14:0/18:4(6Z,9Z,12Z,15Z)); TG(22:4(7Z,10Z,13Z,16Z)/14:0/20:4(8Z,11Z,14Z,17Z)); TG(22:4(7Z,10Z,13Z,16Z)/14:0/20:5(5Z,8Z,11Z,14Z,17Z)); TG(22:4(7Z,10Z,13Z,16Z)/14:0/22:5(7Z,10Z,13Z,16Z,19Z)); TG(22:4(7Z,10Z,13Z,16Z)/14:0/22:6(4Z,7Z,10Z,13Z,16Z,19Z)); TG(22:4(7Z,10Z,13Z,16Z)/14:0/O-18:0); TG(22:4(7Z,10Z,13Z,16Z)/15:0/22:4(7Z,10Z,13Z,16Z)); TG(22:4(7Z,10Z,13Z,16Z)/15:0/22:5(4Z,7Z,10Z,13Z,16Z)); TG(22:4(7Z,10Z,13Z,16Z)/15:0/18:3(9Z,12Z,15Z)); TG(22:4(7Z,10Z,13Z,16Z)/15:0/18:4(6Z,9Z,12Z,15Z)); TG(22:4(7Z,10Z,13Z,16Z)/15:0/20:4(8Z,11Z,14Z,17Z)); TG(22:4(7Z,10Z,13Z,16Z)/15:0/20:5(5Z,8Z,11Z,14Z,17Z)); TG(22:4(7Z,10Z,13Z,16Z)/15:0/22:5(7Z,10Z,13Z,16Z,19Z)); TG(22:4(7Z,10Z,13Z,16Z)/15:0/22:6(4Z,7Z,10Z,13Z,16Z,19Z)); TG(22:4(7Z,10Z,13Z,16Z)/15:0/O-18:0); TG(22:4(7Z,10Z,13Z,16Z)/16:0/22:4(7Z,10Z,13Z,16Z)); TG(22:4(7Z,10Z,13Z,16Z)/16:0/22:5(4Z,7Z,10Z,13Z,16Z)); TG(22:4(7Z,10Z,13Z,16Z)/16:0/18:3(9Z,12Z,15Z)); TG(22:4(7Z,10Z,13Z,16Z)/16:0/18:4(6Z,9Z,12Z,15Z)); TG(22:4(7Z,10Z,13Z,16Z)/16:0/20:4(8Z,11Z,14Z,17Z)); TG(22:4(7Z,10Z,13Z,16Z)/16:0/20:5(5Z,8Z,11Z,14Z,17Z)); TG(22:4(7Z,10Z,13Z,16Z)/16:0/22:5(7Z,10Z,13Z,16Z,19Z)); TG(22:4(7Z,10Z,13Z,16Z)/16:0/22:6(4Z,7Z,10Z,13Z,16Z,19Z)); TG(22:4(7Z,10Z,13Z,16Z)/16:0/O-18:0); TG(22:4(7Z,10Z,13Z,16Z)/18:0/22:4(7Z,10Z,13Z,16Z)); TG(22:4(7Z,10Z,13Z,16Z)/18:0/22:5(4Z,7Z,10Z,13Z,16Z)); TG(22:4(7Z,10Z,13Z,16Z)/18:0/18:3(9Z,12Z,15Z)); TG(22:4(7Z,10Z,13Z,16Z)/18:0/18:4(6Z,9Z,12Z,15Z)); TG(22:4(7Z,10Z,13Z,16Z)/18:0/20:4(8Z,11Z,14Z,17Z)); TG(22:4(7Z,10Z,13Z,16Z)/18:0/20:5(5Z,8Z,11Z,14Z,17Z)); TG(22:4(7Z,10Z,13Z,16Z)/18:0/22:5(7Z,10Z,13Z,16Z,19Z)); TG(22:4(7Z,10Z,13Z,16Z)/18:0/22:6(4Z,7Z,10Z,13Z,16Z,19Z)); TG(22:4(7Z,10Z,13Z,16Z)/18:0/O-18:0); TG(22:4(7Z,10Z,13Z,16Z)/20:0/22:4(7Z,10Z,13Z,16Z)); TG(22:4(7Z,10Z,13Z,16Z)/20:0/22:5(4Z,7Z,10Z,13Z,16Z)); TG(22:4(7Z,10Z,13Z,16Z)/20:0/18:3(9Z,12Z,15Z)); TG(22:4(7Z,10Z,13Z,16Z)/20:0/18:4(6Z,9Z,12Z,15Z)); TG(22:4(7Z,10Z,13Z,16Z)/20:0/20:4(8Z,11Z,14Z,17Z)); TG(22:4(7Z,10Z,13Z,16Z)/20:0/20:5(5Z,8Z,11Z,14Z,17Z)); TG(22:4(7Z,10Z,13Z,16Z)/20:0/22:5(7Z,10Z,13Z,16Z,19Z)); TG(22:4(7Z,10Z,13Z,16Z)/20:0/22:6(4Z,7Z,10Z,13Z,16Z,19Z)); TG(22:4(7Z,10Z,13Z,16Z)/20:0/O-18:0); TG(22:4(7Z,10Z,13Z,16Z)/22:0/22:4(7Z,10Z,13Z,16Z)); TG(22:4(7Z,10Z,13Z,16Z)/22:0/22:5(4Z,7Z,10Z,13Z,16Z)); TG(22:4(7Z,10Z,13Z,16Z)/22:0/18:3(9Z,12Z,15Z)); TG(22:4(7Z,10Z,13Z,16Z)/22:0/18:4(6Z,9Z,12Z,15Z)); TG(22:4(7Z,10Z,13Z,16Z)/22:0/20:4(8Z,11Z,14Z,17Z)); TG(22:4(7Z,10Z,13Z,16Z)/22:0/20:5(5Z,8Z,11Z,14Z,17Z)); TG(22:4(7Z,10Z,13Z,16Z)/22:0/22:5(7Z,10Z,13Z,16Z,19Z)); TG(22:4(7Z,10Z,13Z,16Z)/22:0/22:6(4Z,7Z,10Z,13Z,16Z,19Z)); TG(22:4(7Z,10Z,13Z,16Z)/22:0/O-18:0); TG(22:4(7Z,10Z,13Z,16Z)/24:0/22:4(7Z,10Z,13Z,16Z)); TG(22:4(7Z,10Z,13Z,16Z)/24:0/22:5(4Z,7Z,10Z,13Z,16Z)); TG(22:4(7Z,10Z,13Z,16Z)/24:0/18:3(9Z,12Z,15Z)); TG(22:4(7Z,10Z,13Z,16Z)/24:0/18:4(6Z,9Z,12Z,15Z)); TG(22:4(7Z,10Z,13Z,16Z)/24:0/20:4(8Z,11Z,14Z,17Z)); TG(22:4(7Z,10Z,13Z,16Z)/24:0/20:5(5Z,8Z,11Z,14Z,17Z)); TG(22:4(7Z,10Z,13Z,16Z)/24:0/22:5(7Z,10Z,13Z,16Z,19Z)); TG(22:4(7Z,10Z,13Z,16Z)/24:0/22:6(4Z,7Z,10Z,13Z,16Z,19Z)); TG(22:4(7Z,10Z,13Z,16Z)/24:0/O-18:0); TG(22:4(7Z,10Z,13Z,16Z)/14:1(9Z)/22:4(7Z,10Z,13Z,16Z)); TG(22:4(7Z,10Z,13Z,16Z)/14:1(9Z)/22:5(4Z,7Z,10Z,13Z,16Z)); TG(22:4(7Z,10Z,13Z,16Z)/14:1(9Z)/18:3(9Z,12Z,15Z)); TG(22:4(7Z,10Z,13Z,16Z)/14:1(9Z)/18:4(6Z,9Z,12Z,15Z)); TG(22:4(7Z,10Z,13Z,16Z)/14:1(9Z)/20:4(8Z,11Z,14Z,17Z)); TG(22:4(7Z,10Z,13Z,16Z)/14:1(9Z)/20:5(5Z,8Z,11Z,14Z,17Z)); TG(22:4(7Z,10Z,13Z,16Z)/14:1(9Z)/22:5(7Z,10Z,13Z,16Z,19Z)); TG(22:4(7Z,10Z,13Z,16Z)/14:1(9Z)/22:6(4Z,7Z,10Z,13Z,16Z,19Z)); TG(22:4(7Z,10Z,13Z,16Z)/14:1(9Z)/O-18:0); TG(22:4(7Z,10Z,13Z,16Z)/16:1(9Z)/22:4(7Z,10Z,13Z,16Z)); TG(22:4(7Z,10Z,13Z,16Z)/16:1(9Z)/22:5(4Z,7Z,10Z,13Z,16Z)); TG(22:4(7Z,10Z,13Z,16Z)/16:1(9Z)/18:3(9Z,12Z,15Z)); TG(22:4(7Z,10Z,13Z,16Z)/16:1(9Z)/18:4(6Z,9Z,12Z,15Z)); TG(22:4(7Z,10Z,13Z,16Z)/16:1(9Z)/20:4(8Z,11Z,14Z,17Z)); TG(22:4(7Z,10Z,13Z,16Z)/16:1(9Z)/20:5(5Z,8Z,11Z,14Z,17Z)); TG(22:4(7Z,10Z,13Z,16Z)/16:1(9Z)/22:5(7Z,10Z,13Z,16Z,19Z)); TG(22:4(7Z,10Z,13Z,16Z)/16:1(9Z)/22:6(4Z,7Z,10Z,13Z,16Z,19Z)); TG(22:4(7Z,10Z,13Z,16Z)/16:1(9Z)/O-18:0); TG(22:4(7Z,10Z,13Z,16Z)/18:1(11Z)/22:4(7Z,10Z,13Z,16Z)); TG(22:4(7Z,10Z,13Z,16Z)/18:1(11Z)/22:5(4Z,7Z,10Z,13Z,16Z)); TG(22:4(7Z,10Z,13Z,16Z)/18:1(11Z)/18:3(9Z,12Z,15Z)); TG(22:4(7Z,10Z,13Z,16Z)/18:1(11Z)/18:4(6Z,9Z,12Z,15Z)); TG(22:4(7Z,10Z,13Z,16Z)/18:1(11Z)/20:4(8Z,11Z,14Z,17Z)); TG(22:4(7Z,10Z,13Z,16Z)/18:1(11Z)/20:5(5Z,8Z,11Z,14Z,17Z)); TG(22:4(7Z,10Z,13Z,16Z)/18:1(11Z)/22:5(7Z,10Z,13Z,16Z,19Z)); TG(22:4(7Z,10Z,13Z,16Z)/18:1(11Z)/22:6(4Z,7Z,10Z,13Z,16Z,19Z)); TG(22:4(7Z,10Z,13Z,16Z)/18:1(11Z)/O-18:0); TG(22:4(7Z,10Z,13Z,16Z)/18:1(9Z)/22:4(7Z,10Z,13Z,16Z)); TG(22:4(7Z,10Z,13Z,16Z)/18:1(9Z)/22:5(4Z,7Z,10Z,13Z,16Z)); TG(22:4(7Z,10Z,13Z,16Z)/18:1(9Z)/18:3(9Z,12Z,15Z)); TG(22:4(7Z,10Z,13Z,16Z)/18:1(9Z)/18:4(6Z,9Z,12Z,15Z)); TG(22:4(7Z,10Z,13Z,16Z)/18:1(9Z)/20:4(8Z,11Z,14Z,17Z)); TG(22:4(7Z,10Z,13Z,16Z)/18:1(9Z)/20:5(5Z,8Z,11Z,14Z,17Z)); TG(22:4(7Z,10Z,13Z,16Z)/18:1(9Z)/22:5(7Z,10Z,13Z,16Z,19Z)); TG(22:4(7Z,10Z,13Z,16Z)/18:1(9Z)/22:6(4Z,7Z,10Z,13Z,16Z,19Z)); TG(22:4(7Z,10Z,13Z,16Z)/18:1(9Z)/O-18:0); TG(22:4(7Z,10Z,13Z,16Z)/20:1(11Z)/22:4(7Z,10Z,13Z,16Z)); TG(22:4(7Z,10Z,13Z,16Z)/20:1(11Z)/22:5(4Z,7Z,10Z,13Z,16Z)); TG(22:4(7Z,10Z,13Z,16Z)/20:1(11Z)/18:3(9Z,12Z,15Z)); TG(22:4(7Z,10Z,13Z,16Z)/20:1(11Z)/18:4(6Z,9Z,12Z,15Z)); TG(22:4(7Z,10Z,13Z,16Z)/20:1(11Z)/20:4(8Z,11Z,14Z,17Z)); TG(22:4(7Z,10Z,13Z,16Z)/20:1(11Z)/20:5(5Z,8Z,11Z,14Z,17Z)); TG(22:4(7Z,10Z,13Z,16Z)/20:1(11Z)/22:5(7Z,10Z,13Z,16Z,19Z)); TG(22:4(7Z,10Z,13Z,16Z)/20:1(11Z)/22:6(4Z,7Z,10Z,13Z,16Z,19Z)); TG(22:4(7Z,10Z,13Z,16Z)/20:1(11Z)/O-18:0); TG(22:4(7Z,10Z,13Z,16Z)/20:3(5Z,8Z,11Z)/22:4(7Z,10Z,13Z,16Z)); TG(22:4(7Z,10Z,13Z,16Z)/20:3(5Z,8Z,11Z)/22:5(4Z,7Z,10Z,13Z,16Z)); TG(22:4(7Z,10Z,13Z,16Z)/20:3(5Z,8Z,11Z)/18:3(9Z,12Z,15Z)); TG(22:4(7Z,10Z,13Z,16Z)/20:3(5Z,8Z,11Z)/18:4(6Z,9Z,12Z,15Z)); TG(22:4(7Z,10Z,13Z,16Z)/20:3(5Z,8Z,11Z)/20:4(8Z,11Z,14Z,17Z)); TG(22:4(7Z,10Z,13Z,16Z)/20:3(5Z,8Z,11Z)/20:5(5Z,8Z,11Z,14Z,17Z)); TG(22:4(7Z,10Z,13Z,16Z)/20:3(5Z,8Z,11Z)/22:5(7Z,10Z,13Z,16Z,19Z)); TG(22:4(7Z,10Z,13Z,16Z)/20:3(5Z,8Z,11Z)/22:6(4Z,7Z,10Z,13Z,16Z,19Z)); TG(22:4(7Z,10Z,13Z,16Z)/20:3(5Z,8Z,11Z)/O-18:0); TG(22:4(7Z,10Z,13Z,16Z)/22:1(13Z)/22:4(7Z,10Z,13Z,16Z)); TG(22:4(7Z,10Z,13Z,16Z)/22:1(13Z)/22:5(4Z,7Z,10Z,13Z,16Z)); TG(22:4(7Z,10Z,13Z,16Z)/22:1(13Z)/18:3(9Z,12Z,15Z)); TG(22:4(7Z,10Z,13Z,16Z)/22:1(13Z)/18:4(6Z,9Z,12Z,15Z)); TG(22:4(7Z,10Z,13Z,16Z)/22:1(13Z)/20:4(8Z,11Z,14Z,17Z)); TG(22:4(7Z,10Z,13Z,16Z)/22:1(13Z)/20:5(5Z,8Z,11Z,14Z,17Z)); TG(22:4(7Z,10Z,13Z,16Z)/22:1(13Z)/22:5(7Z,10Z,13Z,16Z,19Z)); TG(22:4(7Z,10Z,13Z,16Z)/22:1(13Z)/22:6(4Z,7Z,10Z,13Z,16Z,19Z)); TG(22:4(7Z,10Z,13Z,16Z)/22:1(13Z)/O-18:0); TG(22:4(7Z,10Z,13Z,16Z)/24:1(15Z)/22:4(7Z,10Z,13Z,16Z)); TG(22:4(7Z,10Z,13Z,16Z)/24:1(15Z)/22:5(4Z,7Z,10Z,13Z,16Z)); TG(22:4(7Z,10Z,13Z,16Z)/24:1(15Z)/18:3(9Z,12Z,15Z)); TG(22:4(7Z,10Z,13Z,16Z)/24:1(15Z)/18:4(6Z,9Z,12Z,15Z)); TG(22:4(7Z,10Z,13Z,16Z)/24:1(15Z)/20:4(8Z,11Z,14Z,17Z)); TG(22:4(7Z,10Z,13Z,16Z)/24:1(15Z)/20:5(5Z,8Z,11Z,14Z,17Z)); TG(22:4(7Z,10Z,13Z,16Z)/24:1(15Z)/22:5(7Z,10Z,13Z,16Z,19Z)); TG(22:4(7Z,10Z,13Z,16Z)/24:1(15Z)/22:6(4Z,7Z,10Z,13Z,16Z,19Z)); TG(22:4(7Z,10Z,13Z,16Z)/24:1(15Z)/O-18:0); TG(22:4(7Z,10Z,13Z,16Z)/18:2(9Z,12Z)/22:4(7Z,10Z,13Z,16Z)); TG(22:4(7Z,10Z,13Z,16Z)/18:2(9Z,12Z)/22:5(4Z,7Z,10Z,13Z,16Z)); TG(22:4(7Z,10Z,13Z,16Z)/18:2(9Z,12Z)/18:3(9Z,12Z,15Z)); TG(22:4(7Z,10Z,13Z,16Z)/18:2(9Z,12Z)/18:4(6Z,9Z,12Z,15Z)); TG(22:4(7Z,10Z,13Z,16Z)/18:2(9Z,12Z)/20:4(8Z,11Z,14Z,17Z)); TG(22:4(7Z,10Z,13Z,16Z)/18:2(9Z,12Z)/20:5(5Z,8Z,11Z,14Z,17Z)); TG(22:4(7Z,10Z,13Z,16Z)/18:2(9Z,12Z)/22:5(7Z,10Z,13Z,16Z,19Z)); TG(22:4(7Z,10Z,13Z,16Z)/18:2(9Z,12Z)/22:6(4Z,7Z,10Z,13Z,16Z,19Z)); TG(22:4(7Z,10Z,13Z,16Z)/18:2(9Z,12Z)/O-18:0); TG(22:4(7Z,10Z,13Z,16Z)/18:3(6Z,9Z,12Z)/22:4(7Z,10Z,13Z,16Z)); TG(22:4(7Z,10Z,13Z,16Z)/18:3(6Z,9Z,12Z)/22:5(4Z,7Z,10Z,13Z,16Z)); TG(22:4(7Z,10Z,13Z,16Z)/18:3(6Z,9Z,12Z)/18:3(9Z,12Z,15Z)); TG(22:4(7Z,10Z,13Z,16Z)/18:3(6Z,9Z,12Z)/18:4(6Z,9Z,12Z,15Z)); TG(22:4(7Z,10Z,13Z,16Z)/18:3(6Z,9Z,12Z)/20:4(8Z,11Z,14Z,17Z)); TG(22:4(7Z,10Z,13Z,16Z)/18:3(6Z,9Z,12Z)/20:5(5Z,8Z,11Z,14Z,17Z)); TG(22:4(7Z,10Z,13Z,16Z)/18:3(6Z,9Z,12Z)/22:5(7Z,10Z,13Z,16Z,19Z)); TG(22:4(7Z,10Z,13Z,16Z)/18:3(6Z,9Z,12Z)/22:6(4Z,7Z,10Z,13Z,16Z,19Z)); TG(22:4(7Z,10Z,13Z,16Z)/18:3(6Z,9Z,12Z)/O-18:0); TG(22:4(7Z,10Z,13Z,16Z)/20:2n6/22:4(7Z,10Z,13Z,16Z)); TG(22:4(7Z,10Z,13Z,16Z)/20:2n6/22:5(4Z,7Z,10Z,13Z,16Z)); TG(22:4(7Z,10Z,13Z,16Z)/20:2n6/18:3(9Z,12Z,15Z)); TG(22:4(7Z,10Z,13Z,16Z)/20:2n6/18:4(6Z,9Z,12Z,15Z)); TG(22:4(7Z,10Z,13Z,16Z)/20:2n6/20:4(8Z,11Z,14Z,17Z)); TG(22:4(7Z,10Z,13Z,16Z)/20:2n6/20:5(5Z,8Z,11Z,14Z,17Z)); TG(22:4(7Z,10Z,13Z,16Z)/20:2n6/22:5(7Z,10Z,13Z,16Z,19Z)); TG(22:4(7Z,10Z,13Z,16Z)/20:2n6/22:6(4Z,7Z,10Z,13Z,16Z,19Z)); TG(22:4(7Z,10Z,13Z,16Z)/20:2n6/O-18:0); TG(22:4(7Z,10Z,13Z,16Z)/20:3n6/22:4(7Z,10Z,13Z,16Z)); TG(22:4(7Z,10Z,13Z,16Z)/20:3n6/22:5(4Z,7Z,10Z,13Z,16Z)); TG(22:4(7Z,10Z,13Z,16Z)/20:3n6/18:3(9Z,12Z,15Z)); TG(22:4(7Z,10Z,13Z,16Z)/20:3n6/18:4(6Z,9Z,12Z,15Z)); TG(22:4(7Z,10Z,13Z,16Z)/20:3n6/20:4(8Z,11Z,14Z,17Z)); TG(22:4(7Z,10Z,13Z,16Z)/20:3n6/20:5(5Z,8Z,11Z,14Z,17Z)); TG(22:4(7Z,10Z,13Z,16Z)/20:3n6/22:5(7Z,10Z,13Z,16Z,19Z)); TG(22:4(7Z,10Z,13Z,16Z)/20:3n6/22:6(4Z,7Z,10Z,13Z,16Z,19Z)); TG(22:4(7Z,10Z,13Z,16Z)/20:3n6/O-18:0); TG(22:4(7Z,10Z,13Z,16Z)/20:4(5Z,8Z,11Z,14Z)/22:4(7Z,10Z,13Z,16Z)); TG(22:4(7Z,10Z,13Z,16Z)/20:4(5Z,8Z,11Z,14Z)/22:5(4Z,7Z,10Z,13Z,16Z)); TG(22:4(7Z,10Z,13Z,16Z)/20:4(5Z,8Z,11Z,14Z)/18:3(9Z,12Z,15Z)); TG(22:4(7Z,10Z,13Z,16Z)/20:4(5Z,8Z,11Z,14Z)/18:4(6Z,9Z,12Z,15Z)); TG(22:4(7Z,10Z,13Z,16Z)/20:4(5Z,8Z,11Z,14Z)/20:4(8Z,11Z,14Z,17Z)); TG(22:4(7Z,10Z,13Z,16Z)/20:4(5Z,8Z,11Z,14Z)/20:5(5Z,8Z,11Z,14Z,17Z)); TG(22:4(7Z,10Z,13Z,16Z)/20:4(5Z,8Z,11Z,14Z)/22:5(7Z,10Z,13Z,16Z,19Z)); TG(22:4(7Z,10Z,13Z,16Z)/20:4(5Z,8Z,11Z,14Z)/22:6(4Z,7Z,10Z,13Z,16Z,19Z)); TG(22:4(7Z,10Z,13Z,16Z)/20:4(5Z,8Z,11Z,14Z)/O-18:0); TG(22:4(7Z,10Z,13Z,16Z)/22:2(13Z,16Z)/22:4(7Z,10Z,13Z,16Z)); TG(22:4(7Z,10Z,13Z,16Z)/22:2(13Z,16Z)/22:5(4Z,7Z,10Z,13Z,16Z)); TG(22:4(7Z,10Z,13Z,16Z)/22:2(13Z,16Z)/18:3(9Z,12Z,15Z)); TG(22:4(7Z,10Z,13Z,16Z)/22:2(13Z,16Z)/18:4(6Z,9Z,12Z,15Z)); TG(22:4(7Z,10Z,13Z,16Z)/22:2(13Z,16Z)/20:4(8Z,11Z,14Z,17Z)); TG(22:4(7Z,10Z,13Z,16Z)/22:2(13Z,16Z)/20:5(5Z,8Z,11Z,14Z,17Z)); TG(22:4(7Z,10Z,13Z,16Z)/22:2(13Z,16Z)/22:5(7Z,10Z,13Z,16Z,19Z)); TG(22:4(7Z,10Z,13Z,16Z)/22:2(13Z,16Z)/22:6(4Z,7Z,10Z,13Z,16Z,19Z)); TG(22:4(7Z,10Z,13Z,16Z)/22:2(13Z,16Z)/O-18:0); TG(22:4(7Z,10Z,13Z,16Z)/22:4(7Z,10Z,13Z,16Z)/22:4(7Z,10Z,13Z,16Z)); TG(22:4(7Z,10Z,13Z,16Z)/22:4(7Z,10Z,13Z,16Z)/22:5(4Z,7Z,10Z,13Z,16Z)); TG(22:4(7Z,10Z,13Z,16Z)/22:4(7Z,10Z,13Z,16Z)/18:3(9Z,12Z,15Z)); TG(22:4(7Z,10Z,13Z,16Z)/22:4(7Z,10Z,13Z,16Z)/18:4(6Z,9Z,12Z,15Z)); TG(22:4(7Z,10Z,13Z,16Z)/22:4(7Z,10Z,13Z,16Z)/20:4(8Z,11Z,14Z,17Z)); TG(22:4(7Z,10Z,13Z,16Z)/22:4(7Z,10Z,13Z,16Z)/20:5(5Z,8Z,11Z,14Z,17Z)); TG(22:4(7Z,10Z,13Z,16Z)/22:4(7Z,10Z,13Z,16Z)/22:5(7Z,10Z,13Z,16Z,19Z)); TG(22:4(7Z,10Z,13Z,16Z)/22:4(7Z,10Z,13Z,16Z)/22:6(4Z,7Z,10Z,13Z,16Z,19Z)); TG(22:4(7Z,10Z,13Z,16Z)/22:4(7Z,10Z,13Z,16Z)/O-18:0); TG(22:4(7Z,10Z,13Z,16Z)/22:5(4Z,7Z,10Z,13Z,16Z)/22:4(7Z,10Z,13Z,16Z)); TG(22:4(7Z,10Z,13Z,16Z)/22:5(4Z,7Z,10Z,13Z,16Z)/22:5(4Z,7Z,10Z,13Z,16Z)); TG(22:4(7Z,10Z,13Z,16Z)/22:5(4Z,7Z,10Z,13Z,16Z)/18:3(9Z,12Z,15Z)); TG(22:4(7Z,10Z,13Z,16Z)/22:5(4Z,7Z,10Z,13Z,16Z)/18:4(6Z,9Z,12Z,15Z)); TG(22:4(7Z,10Z,13Z,16Z)/22:5(4Z,7Z,10Z,13Z,16Z)/20:4(8Z,11Z,14Z,17Z)); TG(22:4(7Z,10Z,13Z,16Z)/22:5(4Z,7Z,10Z,13Z,16Z)/20:5(5Z,8Z,11Z,14Z,17Z)); TG(22:4(7Z,10Z,13Z,16Z)/22:5(4Z,7Z,10Z,13Z,16Z)/22:5(7Z,10Z,13Z,16Z,19Z)); TG(22:4(7Z,10Z,13Z,16Z)/22:5(4Z,7Z,10Z,13Z,16Z)/22:6(4Z,7Z,10Z,13Z,16Z,19Z)); TG(22:4(7Z,10Z,13Z,16Z)/22:5(4Z,7Z,10Z,13Z,16Z)/O-18:0); TG(22:4(7Z,10Z,13Z,16Z)/18:3(9Z,12Z,15Z)/22:4(7Z,10Z,13Z,16Z)); TG(22:4(7Z,10Z,13Z,16Z)/18:3(9Z,12Z,15Z)/22:5(4Z,7Z,10Z,13Z,16Z)); TG(22:4(7Z,10Z,13Z,16Z)/18:3(9Z,12Z,15Z)/18:3(9Z,12Z,15Z)); TG(22:4(7Z,10Z,13Z,16Z)/18:3(9Z,12Z,15Z)/18:4(6Z,9Z,12Z,15Z)); TG(22:4(7Z,10Z,13Z,16Z)/18:3(9Z,12Z,15Z)/20:4(8Z,11Z,14Z,17Z)); TG(22:4(7Z,10Z,13Z,16Z)/18:3(9Z,12Z,15Z)/20:5(5Z,8Z,11Z,14Z,17Z)); TG(22:4(7Z,10Z,13Z,16Z)/18:3(9Z,12Z,15Z)/22:5(7Z,10Z,13Z,16Z,19Z)); TG(22:4(7Z,10Z,13Z,16Z)/18:3(9Z,12Z,15Z)/22:6(4Z,7Z,10Z,13Z,16Z,19Z)); TG(22:4(7Z,10Z,13Z,16Z)/18:3(9Z,12Z,15Z)/O-18:0); TG(22:4(7Z,10Z,13Z,16Z)/18:4(6Z,9Z,12Z,15Z)/22:4(7Z,10Z,13Z,16Z)); TG(22:4(7Z,10Z,13Z,16Z)/18:4(6Z,9Z,12Z,15Z)/22:5(4Z,7Z,10Z,13Z,16Z)); TG(22:4(7Z,10Z,13Z,16Z)/18:4(6Z,9Z,12Z,15Z)/18:3(9Z,12Z,15Z)); TG(22:4(7Z,10Z,13Z,16Z)/18:4(6Z,9Z,12Z,15Z)/18:4(6Z,9Z,12Z,15Z)); TG(22:4(7Z,10Z,13Z,16Z)/18:4(6Z,9Z,12Z,15Z)/20:4(8Z,11Z,14Z,17Z)); TG(22:4(7Z,10Z,13Z,16Z)/18:4(6Z,9Z,12Z,15Z)/20:5(5Z,8Z,11Z,14Z,17Z)); TG(22:4(7Z,10Z,13Z,16Z)/18:4(6Z,9Z,12Z,15Z)/22:5(7Z,10Z,13Z,16Z,19Z)); TG(22:4(7Z,10Z,13Z,16Z)/18:4(6Z,9Z,12Z,15Z)/22:6(4Z,7Z,10Z,13Z,16Z,19Z)); TG(22:4(7Z,10Z,13Z,16Z)/18:4(6Z,9Z,12Z,15Z)/O-18:0); TG(22:4(7Z,10Z,13Z,16Z)/20:4(8Z,11Z,14Z,17Z)/22:4(7Z,10Z,13Z,16Z)); TG(22:4(7Z,10Z,13Z,16Z)/20:4(8Z,11Z,14Z,17Z)/22:5(4Z,7Z,10Z,13Z,16Z)); TG(22:4(7Z,10Z,13Z,16Z)/20:4(8Z,11Z,14Z,17Z)/18:3(9Z,12Z,15Z)); TG(22:4(7Z,10Z,13Z,16Z)/20:4(8Z,11Z,14Z,17Z)/18:4(6Z,9Z,12Z,15Z)); TG(22:4(7Z,10Z,13Z,16Z)/20:4(8Z,11Z,14Z,17Z)/20:4(8Z,11Z,14Z,17Z)); TG(22:4(7Z,10Z,13Z,16Z)/20:4(8Z,11Z,14Z,17Z)/20:5(5Z,8Z,11Z,14Z,17Z)); TG(22:4(7Z,10Z,13Z,16Z)/20:4(8Z,11Z,14Z,17Z)/22:5(7Z,10Z,13Z,16Z,19Z)); TG(22:4(7Z,10Z,13Z,16Z)/20:4(8Z,11Z,14Z,17Z)/22:6(4Z,7Z,10Z,13Z,16Z,19Z)); TG(22:4(7Z,10Z,13Z,16Z)/20:4(8Z,11Z,14Z,17Z)/O-18:0); TG(22:4(7Z,10Z,13Z,16Z)/20:5(5Z,8Z,11Z,14Z,17Z)/22:4(7Z,10Z,13Z,16Z)); TG(22:4(7Z,10Z,13Z,16Z)/20:5(5Z,8Z,11Z,14Z,17Z)/22:5(4Z,7Z,10Z,13Z,16Z)); TG(22:4(7Z,10Z,13Z,16Z)/20:5(5Z,8Z,11Z,14Z,17Z)/18:3(9Z,12Z,15Z)); TG(22:4(7Z,10Z,13Z,16Z)/20:5(5Z,8Z,11Z,14Z,17Z)/18:4(6Z,9Z,12Z,15Z)); TG(22:4(7Z,10Z,13Z,16Z)/20:5(5Z,8Z,11Z,14Z,17Z)/20:4(8Z,11Z,14Z,17Z)); TG(22:4(7Z,10Z,13Z,16Z)/20:5(5Z,8Z,11Z,14Z,17Z)/20:5(5Z,8Z,11Z,14Z,17Z)); TG(22:4(7Z,10Z,13Z,16Z)/20:5(5Z,8Z,11Z,14Z,17Z)/22:5(7Z,10Z,13Z,16Z,19Z)); TG(22:4(7Z,10Z,13Z,16Z)/20:5(5Z,8Z,11Z,14Z,17Z)/22:6(4Z,7Z,10Z,13Z,16Z,19Z)); TG(22:4(7Z,10Z,13Z,16Z)/20:5(5Z,8Z,11Z,14Z,17Z)/O-18:0); TG(22:4(7Z,10Z,13Z,16Z)/22:5(7Z,10Z,13Z,16Z,19Z)/22:4(7Z,10Z,13Z,16Z)); TG(22:4(7Z,10Z,13Z,16Z)/22:5(7Z,10Z,13Z,16Z,19Z)/22:5(4Z,7Z,10Z,13Z,16Z)); TG(22:4(7Z,10Z,13Z,16Z)/22:5(7Z,10Z,13Z,16Z,19Z)/18:3(9Z,12Z,15Z)); TG(22:4(7Z,10Z,13Z,16Z)/22:5(7Z,10Z,13Z,16Z,19Z)/18:4(6Z,9Z,12Z,15Z)); TG(22:4(7Z,10Z,13Z,16Z)/22:5(7Z,10Z,13Z,16Z,19Z)/20:4(8Z,11Z,14Z,17Z)); TG(22:4(7Z,10Z,13Z,16Z)/22:5(7Z,10Z,13Z,16Z,19Z)/20:5(5Z,8Z,11Z,14Z,17Z)); TG(22:4(7Z,10Z,13Z,16Z)/22:5(7Z,10Z,13Z,16Z,19Z)/22:5(7Z,10Z,13Z,16Z,19Z)); TG(22:4(7Z,10Z,13Z,16Z)/22:5(7Z,10Z,13Z,16Z,19Z)/22:6(4Z,7Z,10Z,13Z,16Z,19Z)); TG(22:4(7Z,10Z,13Z,16Z)/22:5(7Z,10Z,13Z,16Z,19Z)/O-18:0); TG(22:4(7Z,10Z,13Z,16Z)/22:6(4Z,7Z,10Z,13Z,16Z,19Z)/22:4(7Z,10Z,13Z,16Z)); TG(22:4(7Z,10Z,13Z,16Z)/22:6(4Z,7Z,10Z,13Z,16Z,19Z)/22:5(4Z,7Z,10Z,13Z,16Z)); TG(22:4(7Z,10Z,13Z,16Z)/22:6(4Z,7Z,10Z,13Z,16Z,19Z)/18:3(9Z,12Z,15Z)); TG(22:4(7Z,10Z,13Z,16Z)/22:6(4Z,7Z,10Z,13Z,16Z,19Z)/18:4(6Z,9Z,12Z,15Z)); TG(22:4(7Z,10Z,13Z,16Z)/22:6(4Z,7Z,10Z,13Z,16Z,19Z)/20:4(8Z,11Z,14Z,17Z)); TG(22:4(7Z,10Z,13Z,16Z)/22:6(4Z,7Z,10Z,13Z,16Z,19Z)/20:5(5Z,8Z,11Z,14Z,17Z)); TG(22:4(7Z,10Z,13Z,16Z)/22:6(4Z,7Z,10Z,13Z,16Z,19Z)/22:5(7Z,10Z,13Z,16Z,19Z)); TG(22:4(7Z,10Z,13Z,16Z)/22:6(4Z,7Z,10Z,13Z,16Z,19Z)/22:6(4Z,7Z,10Z,13Z,16Z,19Z)); TG(22:4(7Z,10Z,13Z,16Z)/22:6(4Z,7Z,10Z,13Z,16Z,19Z)/O-18:0); TG(22:4(7Z,10Z,13Z,16Z)/O-18:0/22:4(7Z,10Z,13Z,16Z)); TG(22:4(7Z,10Z,13Z,16Z)/O-18:0/22:5(4Z,7Z,10Z,13Z,16Z)); TG(22:4(7Z,10Z,13Z,16Z)/O-18:0/18:3(9Z,12Z,15Z)); TG(22:4(7Z,10Z,13Z,16Z)/O-18:0/18:4(6Z,9Z,12Z,15Z)); TG(22:4(7Z,10Z,13Z,16Z)/O-18:0/20:4(8Z,11Z,14Z,17Z)); TG(22:4(7Z,10Z,13Z,16Z)/O-18:0/20:5(5Z,8Z,11Z,14Z,17Z)); TG(22:4(7Z,10Z,13Z,16Z)/O-18:0/22:5(7Z,10Z,13Z,16Z,19Z)); TG(22:4(7Z,10Z,13Z,16Z)/O-18:0/22:6(4Z,7Z,10Z,13Z,16Z,19Z)); TG(22:5(4Z,7Z,10Z,13Z,16Z)/14:0/22:5(4Z,7Z,10Z,13Z,16Z)); TG(22:5(4Z,7Z,10Z,13Z,16Z)/14:0/18:3(9Z,12Z,15Z)); TG(22:5(4Z,7Z,10Z,13Z,16Z)/14:0/18:4(6Z,9Z,12Z,15Z)); TG(22:5(4Z,7Z,10Z,13Z,16Z)/14:0/20:4(8Z,11Z,14Z,17Z)); TG(22:5(4Z,7Z,10Z,13Z,16Z)/14:0/20:5(5Z,8Z,11Z,14Z,17Z)); TG(22:5(4Z,7Z,10Z,13Z,16Z)/14:0/22:5(7Z,10Z,13Z,16Z,19Z)); TG(22:5(4Z,7Z,10Z,13Z,16Z)/14:0/22:6(4Z,7Z,10Z,13Z,16Z,19Z)); TG(22:5(4Z,7Z,10Z,13Z,16Z)/14:0/O-18:0); TG(22:5(4Z,7Z,10Z,13Z,16Z)/15:0/22:5(4Z,7Z,10Z,13Z,16Z)); TG(22:5(4Z,7Z,10Z,13Z,16Z)/15:0/18:3(9Z,12Z,15Z)); TG(22:5(4Z,7Z,10Z,13Z,16Z)/15:0/18:4(6Z,9Z,12Z,15Z)); TG(22:5(4Z,7Z,10Z,13Z,16Z)/15:0/20:4(8Z,11Z,14Z,17Z)); TG(22:5(4Z,7Z,10Z,13Z,16Z)/15:0/20:5(5Z,8Z,11Z,14Z,17Z)); TG(22:5(4Z,7Z,10Z,13Z,16Z)/15:0/22:5(7Z,10Z,13Z,16Z,19Z)); TG(22:5(4Z,7Z,10Z,13Z,16Z)/15:0/22:6(4Z,7Z,10Z,13Z,16Z,19Z)); TG(22:5(4Z,7Z,10Z,13Z,16Z)/15:0/O-18:0); TG(22:5(4Z,7Z,10Z,13Z,16Z)/16:0/22:5(4Z,7Z,10Z,13Z,16Z)); TG(22:5(4Z,7Z,10Z,13Z,16Z)/16:0/18:3(9Z,12Z,15Z)); TG(22:5(4Z,7Z,10Z,13Z,16Z)/16:0/18:4(6Z,9Z,12Z,15Z)); TG(22:5(4Z,7Z,10Z,13Z,16Z)/16:0/20:4(8Z,11Z,14Z,17Z)); TG(22:5(4Z,7Z,10Z,13Z,16Z)/16:0/20:5(5Z,8Z,11Z,14Z,17Z)); TG(22:5(4Z,7Z,10Z,13Z,16Z)/16:0/22:5(7Z,10Z,13Z,16Z,19Z)); TG(22:5(4Z,7Z,10Z,13Z,16Z)/16:0/22:6(4Z,7Z,10Z,13Z,16Z,19Z)); TG(22:5(4Z,7Z,10Z,13Z,16Z)/16:0/O-18:0); TG(22:5(4Z,7Z,10Z,13Z,16Z)/18:0/22:5(4Z,7Z,10Z,13Z,16Z)); TG(22:5(4Z,7Z,10Z,13Z,16Z)/18:0/18:3(9Z,12Z,15Z)); TG(22:5(4Z,7Z,10Z,13Z,16Z)/18:0/18:4(6Z,9Z,12Z,15Z)); TG(22:5(4Z,7Z,10Z,13Z,16Z)/18:0/20:4(8Z,11Z,14Z,17Z)); TG(22:5(4Z,7Z,10Z,13Z,16Z)/18:0/20:5(5Z,8Z,11Z,14Z,17Z)); TG(22:5(4Z,7Z,10Z,13Z,16Z)/18:0/22:5(7Z,10Z,13Z,16Z,19Z)); TG(22:5(4Z,7Z,10Z,13Z,16Z)/18:0/22:6(4Z,7Z,10Z,13Z,16Z,19Z)); TG(22:5(4Z,7Z,10Z,13Z,16Z)/18:0/O-18:0); TG(22:5(4Z,7Z,10Z,13Z,16Z)/20:0/22:5(4Z,7Z,10Z,13Z,16Z)); TG(22:5(4Z,7Z,10Z,13Z,16Z)/20:0/18:3(9Z,12Z,15Z)); TG(22:5(4Z,7Z,10Z,13Z,16Z)/20:0/18:4(6Z,9Z,12Z,15Z)); TG(22:5(4Z,7Z,10Z,13Z,16Z)/20:0/20:4(8Z,11Z,14Z,17Z)); TG(22:5(4Z,7Z,10Z,13Z,16Z)/20:0/20:5(5Z,8Z,11Z,14Z,17Z)); TG(22:5(4Z,7Z,10Z,13Z,16Z)/20:0/22:5(7Z,10Z,13Z,16Z,19Z)); TG(22:5(4Z,7Z,10Z,13Z,16Z)/20:0/22:6(4Z,7Z,10Z,13Z,16Z,19Z)); TG(22:5(4Z,7Z,10Z,13Z,16Z)/20:0/O-18:0); TG(22:5(4Z,7Z,10Z,13Z,16Z)/22:0/22:5(4Z,7Z,10Z,13Z,16Z)); TG(22:5(4Z,7Z,10Z,13Z,16Z)/22:0/18:3(9Z,12Z,15Z)); TG(22:5(4Z,7Z,10Z,13Z,16Z)/22:0/18:4(6Z,9Z,12Z,15Z)); TG(22:5(4Z,7Z,10Z,13Z,16Z)/22:0/20:4(8Z,11Z,14Z,17Z)); TG(22:5(4Z,7Z,10Z,13Z,16Z)/22:0/20:5(5Z,8Z,11Z,14Z,17Z)); TG(22:5(4Z,7Z,10Z,13Z,16Z)/22:0/22:5(7Z,10Z,13Z,16Z,19Z)); TG(22:5(4Z,7Z,10Z,13Z,16Z)/22:0/22:6(4Z,7Z,10Z,13Z,16Z,19Z)); TG(22:5(4Z,7Z,10Z,13Z,16Z)/22:0/O-18:0); TG(22:5(4Z,7Z,10Z,13Z,16Z)/24:0/22:5(4Z,7Z,10Z,13Z,16Z)); TG(22:5(4Z,7Z,10Z,13Z,16Z)/24:0/18:3(9Z,12Z,15Z)); TG(22:5(4Z,7Z,10Z,13Z,16Z)/24:0/18:4(6Z,9Z,12Z,15Z)); TG(22:5(4Z,7Z,10Z,13Z,16Z)/24:0/20:4(8Z,11Z,14Z,17Z)); TG(22:5(4Z,7Z,10Z,13Z,16Z)/24:0/20:5(5Z,8Z,11Z,14Z,17Z)); TG(22:5(4Z,7Z,10Z,13Z,16Z)/24:0/22:5(7Z,10Z,13Z,16Z,19Z)); TG(22:5(4Z,7Z,10Z,13Z,16Z)/24:0/22:6(4Z,7Z,10Z,13Z,16Z,19Z)); TG(22:5(4Z,7Z,10Z,13Z,16Z)/24:0/O-18:0); TG(22:5(4Z,7Z,10Z,13Z,16Z)/14:1(9Z)/22:5(4Z,7Z,10Z,13Z,16Z)); TG(22:5(4Z,7Z,10Z,13Z,16Z)/14:1(9Z)/18:3(9Z,12Z,15Z)); TG(22:5(4Z,7Z,10Z,13Z,16Z)/14:1(9Z)/18:4(6Z,9Z,12Z,15Z)); TG(22:5(4Z,7Z,10Z,13Z,16Z)/14:1(9Z)/20:4(8Z,11Z,14Z,17Z)); TG(22:5(4Z,7Z,10Z,13Z,16Z)/14:1(9Z)/20:5(5Z,8Z,11Z,14Z,17Z)); TG(22:5(4Z,7Z,10Z,13Z,16Z)/14:1(9Z)/22:5(7Z,10Z,13Z,16Z,19Z)); TG(22:5(4Z,7Z,10Z,13Z,16Z)/14:1(9Z)/22:6(4Z,7Z,10Z,13Z,16Z,19Z)); TG(22:5(4Z,7Z,10Z,13Z,16Z)/14:1(9Z)/O-18:0); TG(22:5(4Z,7Z,10Z,13Z,16Z)/16:1(9Z)/22:5(4Z,7Z,10Z,13Z,16Z)); TG(22:5(4Z,7Z,10Z,13Z,16Z)/16:1(9Z)/18:3(9Z,12Z,15Z)); TG(22:5(4Z,7Z,10Z,13Z,16Z)/16:1(9Z)/18:4(6Z,9Z,12Z,15Z)); TG(22:5(4Z,7Z,10Z,13Z,16Z)/16:1(9Z)/20:4(8Z,11Z,14Z,17Z)); TG(22:5(4Z,7Z,10Z,13Z,16Z)/16:1(9Z)/20:5(5Z,8Z,11Z,14Z,17Z)); TG(22:5(4Z,7Z,10Z,13Z,16Z)/16:1(9Z)/22:5(7Z,10Z,13Z,16Z,19Z)); TG(22:5(4Z,7Z,10Z,13Z,16Z)/16:1(9Z)/22:6(4Z,7Z,10Z,13Z,16Z,19Z)); TG(22:5(4Z,7Z,10Z,13Z,16Z)/16:1(9Z)/O-18:0); TG(22:5(4Z,7Z,10Z,13Z,16Z)/18:1(11Z)/22:5(4Z,7Z,10Z,13Z,16Z)); TG(22:5(4Z,7Z,10Z,13Z,16Z)/18:1(11Z)/18:3(9Z,12Z,15Z)); TG(22:5(4Z,7Z,10Z,13Z,16Z)/18:1(11Z)/18:4(6Z,9Z,12Z,15Z)); TG(22:5(4Z,7Z,10Z,13Z,16Z)/18:1(11Z)/20:4(8Z,11Z,14Z,17Z)); TG(22:5(4Z,7Z,10Z,13Z,16Z)/18:1(11Z)/20:5(5Z,8Z,11Z,14Z,17Z)); TG(22:5(4Z,7Z,10Z,13Z,16Z)/18:1(11Z)/22:5(7Z,10Z,13Z,16Z,19Z)); TG(22:5(4Z,7Z,10Z,13Z,16Z)/18:1(11Z)/22:6(4Z,7Z,10Z,13Z,16Z,19Z)); TG(22:5(4Z,7Z,10Z,13Z,16Z)/18:1(11Z)/O-18:0); TG(22:5(4Z,7Z,10Z,13Z,16Z)/18:1(9Z)/22:5(4Z,7Z,10Z,13Z,16Z)); TG(22:5(4Z,7Z,10Z,13Z,16Z)/18:1(9Z)/18:3(9Z,12Z,15Z)); TG(22:5(4Z,7Z,10Z,13Z,16Z)/18:1(9Z)/18:4(6Z,9Z,12Z,15Z)); TG(22:5(4Z,7Z,10Z,13Z,16Z)/18:1(9Z)/20:4(8Z,11Z,14Z,17Z)); TG(22:5(4Z,7Z,10Z,13Z,16Z)/18:1(9Z)/20:5(5Z,8Z,11Z,14Z,17Z)); TG(22:5(4Z,7Z,10Z,13Z,16Z)/18:1(9Z)/22:5(7Z,10Z,13Z,16Z,19Z)); TG(22:5(4Z,7Z,10Z,13Z,16Z)/18:1(9Z)/22:6(4Z,7Z,10Z,13Z,16Z,19Z)); TG(22:5(4Z,7Z,10Z,13Z,16Z)/18:1(9Z)/O-18:0); TG(22:5(4Z,7Z,10Z,13Z,16Z)/20:1(11Z)/22:5(4Z,7Z,10Z,13Z,16Z)); TG(22:5(4Z,7Z,10Z,13Z,16Z)/20:1(11Z)/18:3(9Z,12Z,15Z)); TG(22:5(4Z,7Z,10Z,13Z,16Z)/20:1(11Z)/18:4(6Z,9Z,12Z,15Z)); TG(22:5(4Z,7Z,10Z,13Z,16Z)/20:1(11Z)/20:4(8Z,11Z,14Z,17Z)); TG(22:5(4Z,7Z,10Z,13Z,16Z)/20:1(11Z)/20:5(5Z,8Z,11Z,14Z,17Z)); TG(22:5(4Z,7Z,10Z,13Z,16Z)/20:1(11Z)/22:5(7Z,10Z,13Z,16Z,19Z))